One subsystem of I46 (AGStecher/OMM12-Resource), a genome-scale metabolic model of [Clostridium] innocuum: 3 reactions and 13 genes.

- H2O + ATP -> Phosphate + H+ + ADP in the cytosol. ATP phosphohydrolase (protein-secreting) (EC 7.1.2.2, 3.6.3.14), encoded by ((QQR25696_1 or QQR28121_1) and QQR28119_1) or QQR24916_1 or QQR25103_1 or QQR25421_1 or QQR25495_1 or QQR25801_1 or QQR25918_1 or QQR26390_1 or QQR26713_1 or QQR27478_1 or QQR27917_1.
- Phosphate [cytosol] + ADP [cytosol] + 4 H+ [extracellular space] -> H2O [cytosol] + 3 H+ [cytosol] + ATP [cytosol]. F(1)-ATPase (EC 7.1.2.2, 3.6.3.14), encoded by (QQR25696_1 or QQR28121_1) and QQR28119_1.
- H2O [cytosol] + 2 H+ [cytosol] + ATP [cytosol] -> Phosphate [cytosol] + ADP [cytosol] + 3 H+ [extracellular space]. ATP synthase (three protons for one ATP) (EC 7.1.2.2, 3.6.3.14), encoded by (QQR25696_1 or QQR28121_1) and QQR28119_1.

Subsystem: ATP biosynthesis